One subsystem of AGORA2 Escherichia coli 2861200, a genome-scale metabolic model of Escherichia coli 2861200, version 2.01: 21 reactions and 14 genes.

reaction | equation | compartment | EC | gene rule | PMID
adenosylcobinamide amidohydrolase | adenosyl-cobyric acid + 1-Aminopropan-2-ol ⇌ Adenosyl cobinamide + H2O | cytosol | 3.5.1.90 | WP_001300506.1 | -
Adenosyl cobinamide kinase | Adenosyl cobinamide + ATP → Adenosyl cobinamide phosphate + ADP + H+ | cytosol | 2.7.1.156 | EC2861200_RS12310 or (WP_003983875.1 or EC2861200_RS01920) | -
Adenosyl cobinamide phosphate guanyltransferase | Adenosyl cobinamide phosphate + GTP + H+ → Adenosine-GDP-cobinamide + Diphosphate | cytosol | 2.7.1.156 | 1116023.3.2436_35.peg | -
Adenosylcobalamin 5-phosphate synthase | Adenosine-GDP-cobinamide + N1-(alpha-D-ribosyl)-5,6-dimethylbenzimidazole → Adenosylcobalamin + GMP + H+ | cytosol | 3.1.3.73 | 1116023.3.2435_37.peg | -
cob(I)alamin adenosyltransferase | ATP + Cob(I)alamin + H+ ⇌ Adenosylcobalamin + triphosphate(5-) | cytosol | 2.5.1.17 | - | -
Cobinamide adenyltransferase | ATP + Cobinamide + H+ ⇌ Adenosyl cobinamide + triphosphate(5-) | cytosol | 2.5.1.17 | EC2861200_RS08065 | -
Adenosyl cobinamide kinase (GTP) | Adenosyl cobinamide + GTP → Adenosyl cobinamide phosphate + GDP + H+ | cytosol | 2.7.1.156 | EC2861200_RS12310 or (WP_003983875.1 or EC2861200_RS01920) | -
adenosylcobinamide-phosphate synthase | adenosyl-cobyric acid + 1-Aminopropan-2-ol + ATP → Adenosyl cobinamide + ADP + H+ + phosphate | cytosol | 6.3.1.10 | 1116023.3.1453.peg | -
adenosylcobinamide-phosphate synthase | adenosyl-cobyric acid + D-1-Aminopropan-2-ol O-phosphate + ATP → Adenosyl cobinamide phosphate + ADP + H+ + phosphate | cytosol | 6.3.1.10 | 1116023.3.1453.peg | -
precorrin-4 C11-methyltransferase | S-Adenosyl-L-methionine + cobalt-precorrin 4 → S-Adenosyl-L-homocysteine + cobalt-precorrin 5 + H+ | cytosol | 2.1.1.133 | - | -
S adenosyl L methionine precorrin 1 C methyltransferase | S-Adenosyl-L-methionine + Precorrin 1 ⇌ S-Adenosyl-L-homocysteine + dihydrosirohydrochlorin | cytosol | - | EC2861200_RS20360 | -
S adenosyl L methionine uroporphyrinogen III C methyltransferase | S-Adenosyl-L-methionine + Uroporphyrinogen III ⇌ S-Adenosyl-L-homocysteine + H+ + Precorrin 1 | cytosol | - | EC2861200_RS20360 | -
sirohydrochlorin dehydrogenase (NAD) | dihydrosirohydrochlorin + NAD+ → H+ + NADH + sirohydrochlorin | cytosol | 1.3.1.76, 2.1.1.107 | 1116023.3.4048_1.peg or 1116023.3.4048_1.peg | -
sirohydrochlorin ferrochelatase | Fe2+ + sirohydrochlorin → 3 H+ + Siroheme | cytosol | 2.1.1.107, 1.3.1.76, 4.99.1.4 | EC2861200_RS20360 | -
precorrin-5 C1-methyltransferase | S-Adenosyl-L-methionine + cobalt-precorrin 5 + H2O → Acetaldehyde + S-Adenosyl-L-homocysteine + cobalt-precorrin 6 + H+ | cytosol | 2.1.1.- | - | -
Oxygen Independent coproporphyrinogen-III oxidase | 2 S-Adenosyl-L-methionine + Coproporphyrinogen III → 2 CO2 + 2 5-Deoxyadenosine + 2 L-methionine + Protoporphyrinogen IX | cytosol | 1.3.99.22 | EC2861200_RS23250 | -
protoporphyrinogen oxidase (anaerobic) | 3 Fumarate + Protoporphyrinogen IX → Protoporphyrin + 3 Succinate | cytosol | 1.3.3.4 | EC2861200_RS23175 | -
cob(II)yrinic acid a,c-diamide reductase | 2 Cob(II)yrinate a,c diamide + NADH → 2 Cob(I)yrinate a,c diamide + H+ + NAD+ | cytosol | 1.16.8.1 | - | -
cob(I)yrinic acid a,c-diamide adenosyltransferase | ATP + Cob(I)yrinate a,c diamide + H+ → Adenosyl cobyrinate diamide + triphosphate(5-) | cytosol | 2.5.1.17 | 1116023.3.1609_29.peg | -
L threonine kinase | ATP + L-threonine → ADP + H+ + L-Threonine O-3-phosphate | cytosol | 2.7.1.177 | - | -
alpha-ribazole 5-phosphate phosphatase | N1-(5-Phospho-alpha-D-ribosyl)-5,6-dimethylbenzimidazole + H2O → phosphate + N1-(alpha-D-ribosyl)-5,6-dimethylbenzimidazole | cytosol | 3.1.3.- | EC2861200_RS04260 | -

Genes: 1116023.3.2436_35.peg, WP_001300506.1, 1116023.3.1453.peg, EC2861200_RS12310, WP_003983875.1, EC2861200_RS01920, 1116023.3.2435_37.peg, EC2861200_RS08065, EC2861200_RS23250, 1116023.3.1609_29.peg, EC2861200_RS20360, EC2861200_RS23175, EC2861200_RS04260, 1116023.3.4048_1.peg

Subsystem: Vitamin B12 metabolism